One subsystem of 23974 (SBRG/Pseudomonas_putida_GEMs), a genome-scale metabolic model of an organism or community that the file does not name: 7 reactions and 9 genes.
The model file names no subsystems; reactions are grouped by the subsystem or pathway that their identifiers have in BiGG, VMH, KEGG or MetaCyc, so a group may be only a fragment of its pathway.

reaction | equation | compartment | EC | gene rule | PMID
UDP D GlcNAc 4 6 dehydratase | UDP-N-acetyl-D-glucosamine → H2O + UDP 2 acetamido 2 6 dideoxy D xylo 4 hexulose | cytosol | - | PP_1805 | -
UDP 2 acetamido 2 6 dideoxy D xylo 4 hexulose | H+ + NADH + UDP 2 acetamido 2 6 dideoxy D xylo 4 hexulose → NAD+ + UDP 2 acetamido 2 deoxy D quinovose | cytosol | - | PP_1803 | -
UDP 2 acetamido 2 deoxy D quinovoseundecaprenylphosphate transferase | Undecaprenyl phosphate + UDP 2 acetamido 2 deoxy D quinovose → UMP + Undecaprenyl diphospho 2 acetamido 2 deoxy D quinovose | cytosol | - | PP_1804 | -
O specific antigen B band Pputida transport via flipase | Undecaprenyl diphospho 2 acetamido 2 deoxy D quinovose [cytosol] → Undecaprenyl diphospho 2 acetamido 2 deoxy D quinovose [compartment p] | several | - | - | -
Pseudomonas LPS O antigen ligase periplasm | Lipopolysaccharide core Pputida + Undecaprenyl diphospho 2 acetamido 2 deoxy D quinovose → H+ + Lipopolysacharide LPS from P putida KT2440 + Undecaprenyl diphosphate | compartment p | - | PP_4936 | -
P putida exopolysacharide LPS transport via ABC system periplasm to extracellular | ATP [cytosol] + H2O [cytosol] + Lipopolysacharide LPS from P putida KT2440 [compartment p] → ADP [cytosol] + H+ [cytosol] + Lipopolysacharide LPS from P putida KT2440 [extracellular space] + Phosphate [cytosol] | several | - | PP_0954 and PP_0953 and PP_0955 and PP_0982 and PP_0983 | -
UDP 2 acetamido 2 6 dideoxy D xylo 4 hexulose | H+ + NADPH + UDP 2 acetamido 2 6 dideoxy D xylo 4 hexulose → NADP+ + UDP 2 acetamido 2 deoxy D quinovose | cytosol | - | PP_1803 | -

Subsystem: Cell Envelope Biosynthesis, O antigen Biosynthesis